Propanoate metabolism in Helicobacter pylori GAM231Ai
Subsystem of AGORA2 Helicobacter pylori GAM231Ai, a genome-scale metabolic model of Helicobacter pylori GAM231Ai, version 2.01. It holds 7 reactions and 10 genes.
Reactions are grouped by the subsystem they have in other AGORA2 strains.

- ATP + CoA + Propionate → ADP + phosphate + Propanoyl-CoA in the cytoplasm. Acetate Coenzyme A Ligase (ADP-Forming) (EC 6.2.1.13), encoded by unknown gene and (WP_001924682.1 or HMPREF1405_RS06240).
- phosphate + Propanoyl-CoA → CoA + Propanoyl phosphate in the cytoplasm. Phosphate acetyltransferase (EC 2.3.1.8), encoded by HMPREF1405_RS08155 or WP_025454145.1.
- (S)-methylmalonyl-CoA(5-) + Pyruvate ⇌ Oxaloacetate + Propanoyl-CoA in the cytoplasm. S 2 Methyl 3 oxopropanoyl CoA pyruvate carboxyltransferase, encoded by HMPREF1405_RS06440 or WP_001941981.1.
- Malonyl-CoA + Pyruvate ⇌ Acetyl-CoA + Oxaloacetate in the cytoplasm. Malonyl CoA pyruvate carboxytransferase, encoded by WP_001941981.1 or HMPREF1405_RS06440.
- ATP + H+ + Isobutyrate, 2-Methylpropanoate ⇌ 2-Methylpropanoyl phosphate + ADP in the cytoplasm. ATP:branched-chain-fatty-acid 1-phosphotransferase, encoded by WP_001941890.1.
- H2O + (S)-methylmalonyl-CoA(5-) ⇌ Methylmalonate + CoA + H+ in the cytoplasm. (S)-Methylmalonyl-CoA hydrolase, encoded by HMPREF1405_RS06690.
- CoA + 3-oxopropanoate + NADP+ ⇌ H+ + Malonyl-CoA + NADPH in the cytoplasm. 3-Oxopropanoate:NADP+ oxidoreductase (decarboxylating, CoA-acetylating), encoded by WP_001942473.1 or HMPREF1405_RS09395.

Genes: WP_001924682.1, HMPREF1405_RS06240, WP_001941890.1, WP_001941981.1, HMPREF1405_RS06440, HMPREF1405_RS06690, WP_001942473.1, HMPREF1405_RS09395, HMPREF1405_RS08155, WP_025454145.1